Mada106 (Talon-Jost/SynCom): PWY-6151-GS
Organism: an organism or community that the file does not name
4 reactions and 2 genes.

- Homocysteine + 5-Methyltetrahydropteroyltri-L-glutamate → L-Methionine + Tetrahydropteroyltri-L-glutamate in the cytosol. 5-Methyltetrahydropteroyltri-L-glutamate:L-homocysteine S-methyltransferase (EC 2.1.1.14), no gene assigned.
- H2O + ATP + L-Methionine → PPi + Phosphate + H+ + S-Adenosyl-L-methionine in the cytosol. ATP:L-methionine S-adenosyltransferase (EC 2.5.1.6, 2.4.2.13), encoded by gnl_DSMZ_unitig_0_quiver_consensus_1772162_1770951.
- 5-Methyltetrahydropteroyltri-L-glutamate + Selenohomocysteine ⇌ Tetrahydropteroyltri-L-glutamate + Selenomethionine in the cytosol. 5-methyltetrahydropteroyltri-L-glutamate:L-selenohomocysteine Se-methyltransferase (EC 2.1.1.13), encoded by gnl_DSMZ_unitig_0_quiver_consensus_1622455_1626033.
- H2O + ATP + Selenomethionine → PPi + Phosphate + H+ + Se-Adenosylselenomethionine in the cytosol. ATP:L-selenomethione S-adenosyltransferase (EC 2.5.1.6, 2.4.2.13), encoded by gnl_DSMZ_unitig_0_quiver_consensus_1772162_1770951.

Genes: gnl_DSMZ_unitig_0_quiver_consensus_1772162_1770951, gnl_DSMZ_unitig_0_quiver_consensus_1622455_1626033